# Biofilm formation: epsA, epsB, epsC, epsD, epsE, epsF, epsG, epsH, epsI, epsJ, epsK, epsL, epsM, epsN, epsO (SMP0515990)

Organism: Bacillus subtilis (strain 168)
Category: Metabolite Pathway / Signaling

## Summary
The regulation of the epsABCDEFGHIJKLMNO operon. The operon is inhibited by sinR (HTH-type transcriptional regulator) and activated by sinI. SinR binds to the promoter inhibiting crp from binding and transcribing the operon. SinI is regulated by spo0A (Stage 0 sporulation protein A). When spo0A is present in high concentrations, sinI is expressed. Then sinI binds with sinR to form a sinI-sinR heterodimer. This caused conformational changes to sinR preventing it from binding the to promoter. Therefore, activating the expression of the operon. There are 15 products from this operon: epsA (Polysaccharide chain length determinant N-terminal domain-containing protein), epsB (non-specific protein-tyrosine kinase), epsC (Probable polysaccharide biosynthesis protein), epsD (Putative glycosyltransferase), epsE (Putative glycosyltransferase), epsF (Putative glycosyltransferase), epsG (Transmembrane protein), epsH (Putative glycosyltransferase), epsI (Putative pyruvyl transferase), epsJ (Uncharacterized glycosyltransferase), epsK (Uncharacterized membrane protein EpsK), epsL (Uncharacterized sugar transferase), epsM (UDP-N-acetylbacillosamine N-acetyltransferase), epsN (Putative pyridoxal phosphate-dependent aminotransferase), epsO (Putative pyruvyl transferase). EpsA, epsC, epsG, epsK, epsL are membrane proteins involved in biofilm formation. EpsD, epsE, epsF, epsH, epsI, epsJ, epsN and epsO are types of transferases used in the EPS production. EpsB is an enzyme used to phosphorylate tyrosine residue proteins. EpsM is an enzyme used to add an acetyl group to UDP-N-acetylbacillosamine to make UDP-N,N'-diacetylbacillosamine.

## References
PMID 30319634, PMID 30733471, PMID 38169168, PMID 21708175, PMID 12788547, PMID 31969664, PMID 6280141, PMID 6280140, PMID 9278503